One subsystem of Path2Models BMID000000140878, a genome-scale metabolic model of Eggerthella lenta (strain ATCC 25559 / DSM 2243 / JCM 9979 / NCTC 11813 / VPI 0255): 11 reactions and 12 genes.
The model assigns no subsystems; reactions are grouped by the KEGG pathway of their KEGG reaction, so a group may be only a fragment of its pathway. Arrows are two-way because the pipeline did not curate directions.

1. L-Isoleucine:oxygen oxidoreductase (deaminating), EC 1.4.3.2
   H2O + L-isoleucine zwitterion + dioxygen <-> NH4(+) + hydrogen peroxide + (S)-3-methyl-2-oxovalerate  (intracellular)
   Genes: Elen_0379

2. L-Isoleucine:2-oxoglutarate aminotransferase, EC 2.6.1.42, 2.6.1.67
   2-oxoglutarate + L-isoleucine zwitterion <-> (S)-3-methyl-2-oxovalerate + L-glutamate  (intracellular)
   Genes: Elen_0379 or MetaCyc_GHWY_388_MONOMER

3. L-Valine:2-oxoglutarate aminotransferase, EC 2.6.1.42, 2.6.1.6
   3-methyl-2-oxobutanoate + L-glutamate <-> L-valine zwitterion + 2-oxoglutarate  (intracellular)
   Genes: Elen_0379 or Elen_1468 or MetaCyc_GHWY_388_MONOMER

4. L-Leucine:2-oxoglutarate aminotransferase, EC 2.6.1.42, 2.6.1.6, 2.6.1.67
   4-methyl-2-oxopentanoate + L-glutamate <-> L-leucine zwitterion + 2-oxoglutarate  (intracellular)
   Genes: Elen_0379 or MetaCyc_GHWY_388_MONOMER

5. L-3-amino-isobutanoate:2-oxoglutarate aminotransferase, EC 2.6.1.22
   2-oxoglutarate + (S)-3-aminoisobutyric acid zwitterion <-> L-glutamate + (S)-methylmalonate semialdehyde  (intracellular)
   Genes: MetaCyc_GHWY_2390_MONOMER

6. (S)-Methylmalonate semialdehyde:NAD+ oxidoreductase, EC 1.2.1.3
   H2O + NAD(+) + (S)-methylmalonate semialdehyde <-> 2 H(+) + NADH(2-) + methylmalonate(2-)  (intracellular)
   Genes: Elen_2479

7. L-leucine:NAD+ oxidoreductase (deaminating), EC 1.4.1.9
   H(+) + NADH(2-) + NH4(+) + 4-methyl-2-oxopentanoate <-> L-leucine zwitterion + H2O + NAD(+)  (intracellular)
   Genes: Elen_0379

8. L-Valine:NAD+ oxidoreductase(deaminating), EC 1.4.1.23, 1.4.1.9
   H(+) + NADH(2-) + NH4(+) + 3-methyl-2-oxobutanoate <-> L-valine zwitterion + H2O + NAD(+)  (intracellular)
   Genes: Elen_0379 or Elen_1468

9. enzyme N6-(dihydrolipoyl)lysine:NAD+ oxidoreductase, EC 1.8.1.4
   H(+) + NADH(2-) + Enzyme N6-(lipoyl)lysine <-> dihydrolipoylprotein + NAD(+)  (intracellular)
   Genes: Elen_1703 or Elen_1704 or Elen_1705 or Elen_1706 or Elen_0417 or Elen_0418

10. 3-Hydroxy-2-methylpropanoate:NAD+ oxidoreductase, EC 1.1.1.31, 1.1.1.35
   3-hydroxy-2-isobutyrate + NAD(+) <-> H(+) + NADH(2-) + (S)-methylmalonate semialdehyde  (intracellular)

11. 3-methyl-2-oxobutanoate:ferredoxin oxidoreductase (decarboxylating;CoA-2-methylpropanoylating), EC 1.2.7.7
   H(+) + CO(2) + reduced ferredoxin + isobutyryl-CoA <-> CoA + oxidized ferredoxin + 3-methyl-2-oxobutanoate  (intracellular)
   Genes: MetaCyc_GHWY_425_MONOMER

Subsystem: Valine, leucine and isoleucine degradation